AGORA2 Escherichia coli KTE185: Thiamine metabolism
Organism: Escherichia coli KTE185
15 reactions and 24 genes.

- 5-amino-1-(5-phospho-D-ribosyl)imidazole + Water -> 4-Amino-5-hydroxymethyl-2-methylpyrimidine + glycolaldehyde + 0.5 O2 + hydrogenphosphate in the cytosol. 4-amino-5-hydroxymethyl-2-methylpyrimidine synthetase, encoded by A13G_RS01910. MetaNetX MNXR80464.
- 4-Amino-5-hydroxymethyl-2-methylpyrimidine + ATP -> 4-Amino-2-methyl-5-phosphomethylpyrimidine + ADP + proton in the cytosol. hydroxymethylpyrimidine kinase (ATP) (EC 2.7.1.49), encoded by A13G_RS11755. MetaNetX MNXR2985.
- 4-Amino-2-methyl-5-phosphomethylpyrimidine + ATP -> 2-Methyl-4-amino-5-hydroxymethylpyrimidine diphosphate + ADP in the cytosol. phosphomethylpyrimidine kinase (EC 2.7.4.7), encoded by 1181731.3.2575_18.peg. MetaNetX MNXR69768.
- 2-Methyl-4-amino-5-hydroxymethylpyrimidine diphosphate + 4-Methyl-5-(2-phosphoethyl)-thiazole + proton -> Diphosphate + Thiamin monophosphate in the cytosol. thiamine-phosphate diphosphorylase (EC 2.5.1.3), encoded by A13G_RS01905. MetaNetX MNXR55960.
- Water + Thiamin monophosphate -> hydrogenphosphate + Thiamin in the cytosol. Thiamin Phosphatase (EC 3.1.3.1, 3.1.3.100, 3.1.3.2), encoded by WP_001350296.1. KEGG R02135; MetaNetX MNXR104823.
- ATP + Thiamin -> ADP + proton + Thiamin monophosphate in the cytosol. thiamine kinase (EC 2.7.1.89), encoded by WP_001116597.1 or A13G_RS16445.
- ATP + Thiamin monophosphate -> ADP + Thiamine diphosphate in the cytosol. thiamine-phosphate kinase (EC 2.7.4.16), encoded by WP_000742109.1 or A13G_RS20155.
- 2-Methyl-4-amino-5-hydroxymethylpyrimidine diphosphate + 4-Methyl-5-[2-(phosphonooxy)ethyl]-1,3-thiazole-2-carboxylate + 2 proton <-> Carbon dioxide + Diphosphate + Thiamin monophosphate in the cytosol. Thiamine-phosphate diphosphorylase, encoded by 1181731.3.4687_5.peg.
- Water + Thiamin -> 4-Amino-5-hydroxymethyl-2-methylpyrimidine + 4-Methyl-5-(2-hydroxyethyl)-thiazole + proton in the cytosol. thiaminase (EC 3.5.99.2), encoded by WP_001592746.1 or WP_000766877.1 or A13G_RS19115 or WP_001237072.1. MetaNetX MNXR5106.
- 4-Methyl-5-(2-hydroxyethyl)-thiazole + ATP -> 4-Methyl-5-(2-phosphoethyl)-thiazole + ADP + proton in the cytosol. hydroxyethylthiazole kinase (EC 2.7.1.50), encoded by A13G_RS11750 or WP_001195613.1. MetaNetX MNXR2946.
- 5-amino-1-(5-phospho-D-ribosyl)imidazole + Water + Nicotinamide adenine dinucleotide -> 4-Amino-2-methyl-5-phosphomethylpyrimidine + 2 Formate + 3 proton + Nicotinamide adenine dinucleotide - reduced in the cytosol. 4-amino-2-methyl-5-phosphomethylpyrimidine synthetase, no gene assigned. MetaNetX MNXR68362.
- 5-amino-1-(5-phospho-D-ribosyl)imidazole + S-Adenosyl-L-methionine -> 4-Amino-2-methyl-5-phosphomethylpyrimidine + carbon monoxide + 5-Deoxyadenosine + Formate + 2 proton + L-methionine in the cytosol. 4-amino-2-methyl-5-phosphomethylpyrimidine synthetase, encoded by 1181731.3.4686_16.peg.
- Adenylyl-[ThiS protein] + S-sulfanylcysteine-[IscS protein] + Nicotinamide adenine dinucleotide phosphate - reduced <-> AMP + HS-[IscS protein] + Nicotinamide adenine dinucleotide phosphate + Thiocarboxy-[ThiS protein] in the cytosol. tRNA uracil 4-sulfurtransferase, encoded by 1181731.3.783_15.peg.
- 1-deoxy-D-xylulose 5-phosphate + Iminoglycine + Thiocarboxy-[ThiS protein] <-> 2-[(2R,5Z)-2-Carboxy-4-methylthiazol-5(2H)-ylidene]ethyl phosphate + 2 Water + proton + [ThiS protein] in the cytosol. Thiazole synthase, encoded by 1181731.3.4690.peg.
- ATP + L-cysteine + 1-deoxy-D-xylulose 5-phosphate + L-tyrosine -> 4-Hydroxy-benzyl alcohol + 4-Methyl-5-(2-phosphoethyl)-thiazole + L-alanine + AMP + Carbon dioxide + Water + proton + Diphosphate in the cytosol. thiazole phosphate synthesis, encoded by unknown gene and A13G_RS01900 and unknown gene and WP_000144575.1 and (WP_001166228.1 or A13G_RS01895) and A13G_RS01890. MetaNetX MNXR69971.

Genes: A13G_RS01910, 1181731.3.4686_16.peg, 1181731.3.4690.peg, A13G_RS11750, WP_001195613.1, A13G_RS11755, 1181731.3.2575_18.peg, 1181731.3.783_15.peg, WP_001350296.1, A13G_RS01900, WP_000144575.1, WP_001166228.1, A13G_RS01895, A13G_RS01890, WP_001116597.1, A13G_RS16445, WP_001592746.1, WP_000766877.1, A13G_RS19115, WP_001237072.1, WP_000742109.1, A13G_RS20155, A13G_RS01905, 1181731.3.4687_5.peg